One subsystem of Male whole body metabolic reconstruction, Harvey. (Digital-Metabolic-Twin-Centre/gpuGEM), a genome-scale metabolic model of Homo sapiens: 47122 reactions and 439 genes (part 169 of 230).
The model file names no subsystems; reactions are grouped by the subsystem or pathway that their identifiers have in BiGG, VMH, KEGG or MetaCyc, so a group may be only a fragment of its pathway.

reaction | equation | compartment | EC | gene rule | PMID
Kidney_EX_3hpppnohgluc(e)_[bcK] | Kidney_3hpppnohgluc [extracellular space] → Kidney_3hpppnohgluc [bcK] | several | - | - | -
Kidney_EX_3hpppnohgluc[bcK]_[bc] | Kidney_3hpppnohgluc [bcK] → 3hpppnohgluc [bc] | several | - | - | -
Liver_3HPPt | Liver_3hpp [cytosol] ⇌ Liver_3hpp [extracellular space] | several | - | - | -
Liver_EX_3hpp(e)_[bc] | Liver_3hpp [extracellular space] ⇌ 3hpp [bc] | several | - | - | -
Kidney_EX_3hpp(e)_[bc] | 3hpp [bc] → Kidney_3hpp [extracellular space] | several | - | - | -
Kidney_EX_3hpp(e)_[u] | Kidney_3hpp [extracellular space] → 3hpp [compartment u] | several | - | - | -
Kidney_EX_3hpp(e)_[bcK] | Kidney_3hpp [extracellular space] → Kidney_3hpp [bcK] | several | - | - | -
Kidney_EX_3hpp[bcK]_[bc] | Kidney_3hpp [bcK] → 3hpp [bc] | several | - | - | -
BBB_3HPP[CSF]upt | 3hpp [bc] → 3hpp [csf] | several | - | - | -
BBB_3HPP[CSF]exp | 3hpp [csf] → 3hpp [bc] | several | - | - | -
Spleen_EX_3hpp(e)_[bc] | Spleen_3hpp [extracellular space] ⇌ 3hpp [bc] | several | - | - | -
Lung_EX_3hpp(e)_[bc] | Lung_3hpp [extracellular space] ⇌ 3hpp [bc] | several | - | - | -
Adipocytes_EX_3hpp(e)_[bc] | Adipocytes_3hpp [extracellular space] ⇌ 3hpp [bc] | several | - | - | -
Liver_3UIBtd | Liver_3uib [cytosol] ⇌ Liver_3uib [extracellular space] | several | - | - | -
Liver_EX_3uib(e)_[bc] | Liver_3uib [extracellular space] ⇌ 3uib [bc] | several | - | - | -
Kidney_EX_3uib(e)_[bc] | 3uib [bc] → Kidney_3uib [extracellular space] | several | - | - | -
Kidney_EX_3uib(e)_[u] | Kidney_3uib [extracellular space] → 3uib [compartment u] | several | - | - | -
Kidney_EX_3uib(e)_[bcK] | Kidney_3uib [extracellular space] → Kidney_3uib [bcK] | several | - | - | -
Kidney_EX_3uib[bcK]_[bc] | Kidney_3uib [bcK] → 3uib [bc] | several | - | - | -
Testis_EX_3uib(e)_[bc] | Testis_3uib [extracellular space] ⇌ 3uib [bc] | several | - | - | -
BBB_3UIB[CSF]upt | 3uib [bc] → 3uib [csf] | several | - | - | -
BBB_3UIB[CSF]exp | 3uib [csf] → 3uib [bc] | several | - | - | -
Liver_ACLYStm | Liver_aclys [mitochondrion] ⇌ Liver_aclys [cytosol] | several | - | - | -
Liver_ACLYSt | Liver_aclys [cytosol] ⇌ Liver_aclys [extracellular space] | several | - | - | -
Liver_EX_aclys(e)_[bc] | Liver_aclys [extracellular space] ⇌ aclys [bc] | several | - | - | -
Spleen_EX_aclys(e)_[bc] | Spleen_aclys [extracellular space] ⇌ aclys [bc] | several | - | - | -
Lung_EX_aclys(e)_[bc] | Lung_aclys [extracellular space] ⇌ aclys [bc] | several | - | - | -
Thyroidgland_EX_aclys(e)_[bc] | Thyroidgland_aclys [extracellular space] ⇌ aclys [bc] | several | - | - | -
Kidney_EX_aclys(e)_[bc] | aclys [bc] → Kidney_aclys [extracellular space] | several | - | - | -
Kidney_EX_aclys(e)_[bcK] | Kidney_aclys [extracellular space] → Kidney_aclys [bcK] | several | - | - | -
Kidney_EX_aclys[bcK]_[bc] | Kidney_aclys [bcK] → aclys [bc] | several | - | - | -
Agland_EX_aclys(e)_[bc] | Agland_aclys [extracellular space] ⇌ aclys [bc] | several | - | - | -
Prostate_EX_aclys(e)_[bc] | Prostate_aclys [extracellular space] ⇌ aclys [bc] | several | - | - | -
Kidney_EX_aclys(e)_[u] | Kidney_aclys [extracellular space] → aclys [compartment u] | several | - | - | -
Liver_ACTHRtc | Liver_acthr_L [mitochondrion] ⇌ Liver_acthr_L [cytosol] | several | - | - | -
Liver_ACTHRte | Liver_acthr_L [cytosol] ⇌ Liver_acthr_L [extracellular space] | several | - | - | -
Liver_EX_acthr_L(e)_[bc] | Liver_acthr_L [extracellular space] ⇌ acthr_L [bc] | several | - | - | -
Kidney_EX_acthr_L(e)_[bc] | acthr_L [bc] → Kidney_acthr_L [extracellular space] | several | - | - | -
Kidney_EX_acthr_L(e)_[u] | Kidney_acthr_L [extracellular space] → acthr_L [compartment u] | several | - | - | -
Kidney_EX_acthr_L(e)_[bcK] | Kidney_acthr_L [extracellular space] → Kidney_acthr_L [bcK] | several | - | - | -
Kidney_EX_acthr_L[bcK]_[bc] | Kidney_acthr_L [bcK] → acthr_L [bc] | several | - | - | -
Liver_ADPOHt | Liver_adpoh [cytosol] ⇌ Liver_adpoh [extracellular space] | several | - | - | -
Liver_EX_adpoh(e)_[bc] | Liver_adpoh [extracellular space] ⇌ adpoh [bc] | several | - | - | -
Kidney_EX_adpoh(e)_[bc] | adpoh [bc] → Kidney_adpoh [extracellular space] | several | - | - | -
Kidney_EX_adpoh(e)_[u] | Kidney_adpoh [extracellular space] → adpoh [compartment u] | several | - | - | -
Kidney_EX_adpoh(e)_[bcK] | Kidney_adpoh [extracellular space] → Kidney_adpoh [bcK] | several | - | - | -
Kidney_EX_adpoh[bcK]_[bc] | Kidney_adpoh [bcK] → adpoh [bc] | several | - | - | -
Nkcells_EX_adpoh(e)_[bc] | Nkcells_adpoh [extracellular space] ⇌ adpoh [bc] | several | - | - | -
Heart_EX_adpoh(e)_[bc] | Heart_adpoh [extracellular space] ⇌ adpoh [bc] | several | - | - | -
Platelet_EX_adpoh(e)_[bc] | Platelet_adpoh [extracellular space] ⇌ adpoh [bc] | several | - | - | -
Liver_AMETt | Liver_amet [cytosol] ⇌ Liver_amet [extracellular space] | several | - | SLC25A26 or SLC25A26 or SLC25A26 | -
Liver_EX_amet(e)_[bc] | Liver_amet [extracellular space] ⇌ amet [bc] | several | - | - | -
Gall_EX_amet(e)_[bc] | amet [bc] → Gall_amet [extracellular space] | several | - | - | -
Gall_AMETt | Gall_amet [cytosol] ⇌ Gall_amet [extracellular space] | several | - | SLC25A26 or SLC25A26 or SLC25A26 | -
Kidney_EX_amet(e)_[bc] | amet [bc] → Kidney_amet [extracellular space] | several | - | - | -
Kidney_EX_amet(e)_[u] | Kidney_amet [extracellular space] → amet [compartment u] | several | - | - | -
Kidney_EX_amet(e)_[bcK] | Kidney_amet [extracellular space] → Kidney_amet [bcK] | several | - | - | -
Kidney_EX_amet[bcK]_[bc] | Kidney_amet [bcK] → amet [bc] | several | - | - | -
Skin_EX_amet(e)_[bc] | Skin_amet [extracellular space] ⇌ amet [bc] | several | - | - | -
Adipocytes_EX_amet(e)_[bc] | Adipocytes_amet [extracellular space] ⇌ amet [bc] | several | - | - | -
Retina_EX_amet(e)_[bc] | Retina_amet [extracellular space] ⇌ amet [bc] | several | - | - | -
Agland_EX_amet(e)_[bc] | Agland_amet [extracellular space] ⇌ amet [bc] | several | - | - | -
Urinarybladder_EX_amet(e)_[bc] | Urinarybladder_amet [extracellular space] ⇌ amet [bc] | several | - | - | -
Thyroidgland_EX_amet(e)_[bc] | Thyroidgland_amet [extracellular space] ⇌ amet [bc] | several | - | - | -
Pthyroidgland_EX_amet(e)_[bc] | Pthyroidgland_amet [extracellular space] ⇌ amet [bc] | several | - | - | -
Stomach_EX_amet(e)_[bc] | Stomach_amet [extracellular space] ⇌ amet [bc] | several | - | - | -
Bcells_EX_amet(e)_[bc] | Bcells_amet [extracellular space] ⇌ amet [bc] | several | - | - | -
CD4Tcells_EX_amet(e)_[bc] | CD4Tcells_amet [extracellular space] ⇌ amet [bc] | several | - | - | -
Nkcells_EX_amet(e)_[bc] | Nkcells_amet [extracellular space] ⇌ amet [bc] | several | - | - | -
Monocyte_EX_amet(e)_[bc] | Monocyte_amet [extracellular space] ⇌ amet [bc] | several | - | - | -
Platelet_EX_amet(e)_[bc] | Platelet_amet [extracellular space] ⇌ amet [bc] | several | - | - | -
RBC_EX_amet(e)_[bc] | RBC_amet [extracellular space] ⇌ amet [bc] | several | - | - | -
BBB_AMET[CSF]upt | amet [bc] → amet [csf] | several | - | - | -
BBB_AMET[CSF]exp | amet [csf] → amet [bc] | several | - | - | -
Brain_EX_amet(e)_[csf] | Brain_amet [extracellular space] ⇌ amet [csf] | several | - | - | -
Liver_C02712tm | Liver_C02712 [cytosol] ⇌ Liver_C02712 [mitochondrion] | several | - | - | -
Liver_FORGLUt | Liver_forglu [cytosol] ⇌ Liver_forglu [extracellular space] | several | - | - | -
Liver_EX_forglu(e)_[bc] | Liver_forglu [extracellular space] ⇌ forglu [bc] | several | - | - | -
Kidney_EX_forglu(e)_[bc] | forglu [bc] → Kidney_forglu [extracellular space] | several | - | - | -
Kidney_FORGLUt | Kidney_forglu [cytosol] ⇌ Kidney_forglu [extracellular space] | several | - | - | -
Kidney_EX_forglu(e)_[u] | Kidney_forglu [extracellular space] → forglu [compartment u] | several | - | - | -
Kidney_EX_forglu(e)_[bcK] | Kidney_forglu [extracellular space] → Kidney_forglu [bcK] | several | - | - | -
Kidney_EX_forglu[bcK]_[bc] | Kidney_forglu [bcK] → forglu [bc] | several | - | - | -
Lung_EX_forglu(e)_[bc] | Lung_forglu [extracellular space] ⇌ forglu [bc] | several | - | - | -
Skin_EX_forglu(e)_[bc] | Skin_forglu [extracellular space] ⇌ forglu [bc] | several | - | - | -
Adipocytes_EX_forglu(e)_[bc] | Adipocytes_forglu [extracellular space] ⇌ forglu [bc] | several | - | - | -
Agland_EX_forglu(e)_[bc] | Agland_forglu [extracellular space] ⇌ forglu [bc] | several | - | - | -
Urinarybladder_EX_forglu(e)_[bc] | Urinarybladder_forglu [extracellular space] ⇌ forglu [bc] | several | - | - | -
Thyroidgland_EX_forglu(e)_[bc] | Thyroidgland_forglu [extracellular space] ⇌ forglu [bc] | several | - | - | -
Pthyroidgland_EX_forglu(e)_[bc] | Pthyroidgland_forglu [extracellular space] ⇌ forglu [bc] | several | - | - | -
Stomach_EX_forglu(e)_[bc] | Stomach_forglu [extracellular space] ⇌ forglu [bc] | several | - | - | -
Testis_EX_forglu(e)_[bc] | Testis_forglu [extracellular space] ⇌ forglu [bc] | several | - | - | -
Prostate_EX_forglu(e)_[bc] | Prostate_forglu [extracellular space] ⇌ forglu [bc] | several | - | - | -
Monocyte_EX_forglu(e)_[bc] | Monocyte_forglu [extracellular space] ⇌ forglu [bc] | several | - | - | -
BBB_FORGLU[CSF]upt | forglu [bc] → forglu [csf] | several | - | - | -
BBB_FORGLU[CSF]exp | forglu [csf] → forglu [bc] | several | - | - | -
Gall_EX_forglu(e)_[bc] | forglu [bc] → Gall_forglu [extracellular space] | several | - | - | -
Gall_FORGLUt | Gall_forglu [cytosol] ⇌ Gall_forglu [extracellular space] | several | - | - | -
Bcells_EX_forglu(e)_[bc] | Bcells_forglu [extracellular space] ⇌ forglu [bc] | several | - | - | -
CD4Tcells_EX_forglu(e)_[bc] | CD4Tcells_forglu [extracellular space] ⇌ forglu [bc] | several | - | - | -
Nkcells_EX_forglu(e)_[bc] | Nkcells_forglu [extracellular space] ⇌ forglu [bc] | several | - | - | -
Scord_EX_forglu(e)_[csf] | Scord_forglu [extracellular space] ⇌ forglu [csf] | several | - | - | -
Liver_GLYC_Rt | Liver_glyc_R [cytosol] ⇌ Liver_glyc_R [extracellular space] | several | - | - | -
Liver_EX_glyc_R(e)_[bc] | Liver_glyc_R [extracellular space] ⇌ glyc_R [bc] | several | - | - | -
Kidney_EX_glyc_R(e)_[bc] | glyc_R [bc] → Kidney_glyc_R [extracellular space] | several | - | - | -
Kidney_EX_glyc_R(e)_[u] | Kidney_glyc_R [extracellular space] → glyc_R [compartment u] | several | - | - | -
Kidney_EX_glyc_R(e)_[bcK] | Kidney_glyc_R [extracellular space] → Kidney_glyc_R [bcK] | several | - | - | -
Kidney_EX_glyc_R[bcK]_[bc] | Kidney_glyc_R [bcK] → glyc_R [bc] | several | - | - | -
Spleen_EX_glyc_R(e)_[bc] | Spleen_glyc_R [extracellular space] ⇌ glyc_R [bc] | several | - | - | -
Adipocytes_EX_glyc_R(e)_[bc] | Adipocytes_glyc_R [extracellular space] ⇌ glyc_R [bc] | several | - | - | -
BBB_GLYC_R[CSF]upt | glyc_R [bc] → glyc_R [csf] | several | - | - | -
BBB_GLYC_R[CSF]exp | glyc_R [csf] → glyc_R [bc] | several | - | - | -
Muscle_EX_glyc_R(e)_[bc] | Muscle_glyc_R [extracellular space] ⇌ glyc_R [bc] | several | - | - | -
Agland_EX_glyc_R(e)_[bc] | Agland_glyc_R [extracellular space] ⇌ glyc_R [bc] | several | - | - | -
Liver_HGENTISt | Liver_hgentis [cytosol] ⇌ Liver_hgentis [extracellular space] | several | - | - | -
Liver_EX_hgentis(e)_[bc] | Liver_hgentis [extracellular space] ⇌ hgentis [bc] | several | - | - | -
Colon_EX_hgentis(e)_[bc] | hgentis [bc] → Colon_hgentis [extracellular space] | several | - | - | -
Gall_EX_hgentis(e)_[bc] | hgentis [bc] → Gall_hgentis [extracellular space] | several | - | - | -
Gall_HGENTISt | Gall_hgentis [cytosol] ⇌ Gall_hgentis [extracellular space] | several | - | - | -
Pancreas_EX_hgentis(e)_[bc] | hgentis [bc] → Pancreas_hgentis [extracellular space] | several | - | - | -
Pancreas_HGENTISt | Pancreas_hgentis [cytosol] ⇌ Pancreas_hgentis [extracellular space] | several | - | - | -
Kidney_EX_hgentis(e)_[bc] | hgentis [bc] → Kidney_hgentis [extracellular space] | several | - | - | -
Kidney_EX_hgentis(e)_[u] | Kidney_hgentis [extracellular space] → hgentis [compartment u] | several | - | - | -
Kidney_EX_hgentis(e)_[bcK] | Kidney_hgentis [extracellular space] → Kidney_hgentis [bcK] | several | - | - | -
Kidney_EX_hgentis[bcK]_[bc] | Kidney_hgentis [bcK] → hgentis [bc] | several | - | - | -
Lung_EX_hgentis(e)_[bc] | Lung_hgentis [extracellular space] ⇌ hgentis [bc] | several | - | - | -
Muscle_EX_hgentis(e)_[bc] | Muscle_hgentis [extracellular space] ⇌ hgentis [bc] | several | - | - | -
Skin_EX_hgentis(e)_[bc] | Skin_hgentis [extracellular space] ⇌ hgentis [bc] | several | - | - | -
Retina_EX_hgentis(e)_[bc] | Retina_hgentis [extracellular space] ⇌ hgentis [bc] | several | - | - | -
Heart_EX_hgentis(e)_[bc] | Heart_hgentis [extracellular space] ⇌ hgentis [bc] | several | - | - | -
Agland_EX_hgentis(e)_[bc] | Agland_hgentis [extracellular space] ⇌ hgentis [bc] | several | - | - | -
Thyroidgland_EX_hgentis(e)_[bc] | Thyroidgland_hgentis [extracellular space] ⇌ hgentis [bc] | several | - | - | -
Pthyroidgland_EX_hgentis(e)_[bc] | Pthyroidgland_hgentis [extracellular space] ⇌ hgentis [bc] | several | - | - | -
Stomach_EX_hgentis(e)_[bc] | Stomach_hgentis [extracellular space] ⇌ hgentis [bc] | several | - | - | -
Testis_EX_hgentis(e)_[bc] | Testis_hgentis [extracellular space] ⇌ hgentis [bc] | several | - | - | -
Prostate_EX_hgentis(e)_[bc] | Prostate_hgentis [extracellular space] ⇌ hgentis [bc] | several | - | - | -
Monocyte_EX_hgentis(e)_[bc] | Monocyte_hgentis [extracellular space] ⇌ hgentis [bc] | several | - | - | -
Platelet_EX_hgentis(e)_[bc] | Platelet_hgentis [extracellular space] ⇌ hgentis [bc] | several | - | - | -
RBC_EX_hgentis(e)_[bc] | RBC_hgentis [extracellular space] ⇌ hgentis [bc] | several | - | - | -
BBB_HGENTIS[CSF]upt | hgentis [bc] → hgentis [csf] | several | - | - | -
BBB_HGENTIS[CSF]exp | hgentis [csf] → hgentis [bc] | several | - | - | -
Spleen_EX_hgentis(e)_[bc] | Spleen_hgentis [extracellular space] ⇌ hgentis [bc] | several | - | - | -
Scord_EX_hgentis(e)_[csf] | Scord_hgentis [extracellular space] ⇌ hgentis [csf] | several | - | - | -
Liver_HMCRNt | Liver_hmcr [cytosol] ⇌ Liver_hmcr [extracellular space] | several | - | - | -
Liver_EX_hmcr(e)_[bc] | Liver_hmcr [extracellular space] ⇌ hmcr [bc] | several | - | - | -
Lung_EX_hmcr(e)_[bc] | Lung_hmcr [extracellular space] ⇌ hmcr [bc] | several | - | - | -
Muscle_EX_hmcr(e)_[bc] | Muscle_hmcr [extracellular space] ⇌ hmcr [bc] | several | - | - | -
Testis_EX_hmcr(e)_[bc] | Testis_hmcr [extracellular space] ⇌ hmcr [bc] | several | - | - | -
Kidney_EX_hmcr(e)_[bc] | hmcr [bc] → Kidney_hmcr [extracellular space] | several | - | - | -
Kidney_EX_hmcr(e)_[bcK] | Kidney_hmcr [extracellular space] → Kidney_hmcr [bcK] | several | - | - | -
Kidney_EX_hmcr[bcK]_[bc] | Kidney_hmcr [bcK] → hmcr [bc] | several | - | - | -
Kidney_EX_hmcr(e)_[u] | Kidney_hmcr [extracellular space] → hmcr [compartment u] | several | - | - | -
Liver_HXCOAtx | Liver_hxcoa [compartment x] ⇌ Liver_hxcoa [cytosol] | several | - | - | -
Liver_HXCOAte | Liver_hxcoa [cytosol] ⇌ Liver_hxcoa [extracellular space] | several | - | - | -
Liver_EX_hxcoa(e)_[bc] | Liver_hxcoa [extracellular space] ⇌ hxcoa [bc] | several | - | - | -
Pancreas_EX_hxcoa(e)_[bc] | hxcoa [bc] → Pancreas_hxcoa [extracellular space] | several | - | - | -
Pancreas_HXCOAte | Pancreas_hxcoa [cytosol] ⇌ Pancreas_hxcoa [extracellular space] | several | - | - | -
Kidney_EX_hxcoa(e)_[bc] | hxcoa [bc] → Kidney_hxcoa [extracellular space] | several | - | - | -
Kidney_HXCOAte | Kidney_hxcoa [cytosol] ⇌ Kidney_hxcoa [extracellular space] | several | - | - | -
Kidney_EX_hxcoa(e)_[bcK] | Kidney_hxcoa [extracellular space] → Kidney_hxcoa [bcK] | several | - | - | -
Kidney_EX_hxcoa[bcK]_[bc] | Kidney_hxcoa [bcK] → hxcoa [bc] | several | - | - | -
Lung_EX_hxcoa(e)_[bc] | Lung_hxcoa [extracellular space] ⇌ hxcoa [bc] | several | - | - | -
Muscle_EX_hxcoa(e)_[bc] | Muscle_hxcoa [extracellular space] ⇌ hxcoa [bc] | several | - | - | -
Skin_EX_hxcoa(e)_[bc] | Skin_hxcoa [extracellular space] ⇌ hxcoa [bc] | several | - | - | -
Adipocytes_EX_hxcoa(e)_[bc] | Adipocytes_hxcoa [extracellular space] ⇌ hxcoa [bc] | several | - | - | -
Heart_EX_hxcoa(e)_[bc] | Heart_hxcoa [extracellular space] ⇌ hxcoa [bc] | several | - | - | -
Agland_EX_hxcoa(e)_[bc] | Agland_hxcoa [extracellular space] ⇌ hxcoa [bc] | several | - | - | -
Urinarybladder_EX_hxcoa(e)_[bc] | Urinarybladder_hxcoa [extracellular space] ⇌ hxcoa [bc] | several | - | - | -
Testis_EX_hxcoa(e)_[bc] | Testis_hxcoa [extracellular space] ⇌ hxcoa [bc] | several | - | - | -
Platelet_EX_hxcoa(e)_[bc] | Platelet_hxcoa [extracellular space] ⇌ hxcoa [bc] | several | - | - | -
Spleen_EX_hxcoa(e)_[bc] | Spleen_hxcoa [extracellular space] ⇌ hxcoa [bc] | several | - | - | -
Kidney_EX_hxcoa(e)_[u] | Kidney_hxcoa [extracellular space] → hxcoa [compartment u] | several | - | - | -
Liver_IND3ACt | Liver_ind3ac [cytosol] ⇌ Liver_ind3ac [extracellular space] | several | - | - | -
Liver_EX_ind3ac(e)_[bc] | Liver_ind3ac [extracellular space] ⇌ ind3ac [bc] | several | - | - | -
Pancreas_EX_ind3ac(e)_[bc] | ind3ac [bc] → Pancreas_ind3ac [extracellular space] | several | - | - | -
Pancreas_IND3ACt | Pancreas_ind3ac [cytosol] ⇌ Pancreas_ind3ac [extracellular space] | several | - | - | -
Kidney_EX_ind3ac(e)_[bc] | ind3ac [bc] → Kidney_ind3ac [extracellular space] | several | - | - | -
Kidney_EX_ind3ac(e)_[u] | Kidney_ind3ac [extracellular space] → ind3ac [compartment u] | several | - | - | -
Kidney_EX_ind3ac(e)_[bcK] | Kidney_ind3ac [extracellular space] → Kidney_ind3ac [bcK] | several | - | - | -
Kidney_EX_ind3ac[bcK]_[bc] | Kidney_ind3ac [bcK] → ind3ac [bc] | several | - | - | -
BBB_IND3AC[CSF]upt | ind3ac [bc] → ind3ac [csf] | several | - | - | -
BBB_IND3AC[CSF]exp | ind3ac [csf] → ind3ac [bc] | several | - | - | -
Liver_MEV_Rt | Liver_mev_R [cytosol] ⇌ Liver_mev_R [extracellular space] | several | - | - | -
Liver_EX_mev_R(e)_[bc] | Liver_mev_R [extracellular space] ⇌ mev_R [bc] | several | - | - | -
Pancreas_EX_mev_R(e)_[bc] | mev_R [bc] → Pancreas_mev_R [extracellular space] | several | - | - | -
Pancreas_MEV_Rt | Pancreas_mev_R [cytosol] ⇌ Pancreas_mev_R [extracellular space] | several | - | - | -
Spleen_EX_mev_R(e)_[bc] | Spleen_mev_R [extracellular space] ⇌ mev_R [bc] | several | - | - | -
Lung_EX_mev_R(e)_[bc] | Lung_mev_R [extracellular space] ⇌ mev_R [bc] | several | - | - | -
Muscle_EX_mev_R(e)_[bc] | Muscle_mev_R [extracellular space] ⇌ mev_R [bc] | several | - | - | -
Skin_EX_mev_R(e)_[bc] | Skin_mev_R [extracellular space] ⇌ mev_R [bc] | several | - | - | -
Adipocytes_EX_mev_R(e)_[bc] | Adipocytes_mev_R [extracellular space] ⇌ mev_R [bc] | several | - | - | -
Retina_EX_mev_R(e)_[bc] | Retina_mev_R [extracellular space] ⇌ mev_R [bc] | several | - | - | -
Heart_EX_mev_R(e)_[bc] | Heart_mev_R [extracellular space] ⇌ mev_R [bc] | several | - | - | -
Urinarybladder_EX_mev_R(e)_[bc] | Urinarybladder_mev_R [extracellular space] ⇌ mev_R [bc] | several | - | - | -
Thyroidgland_EX_mev_R(e)_[bc] | Thyroidgland_mev_R [extracellular space] ⇌ mev_R [bc] | several | - | - | -
Pthyroidgland_EX_mev_R(e)_[bc] | Pthyroidgland_mev_R [extracellular space] ⇌ mev_R [bc] | several | - | - | -
Stomach_EX_mev_R(e)_[bc] | Stomach_mev_R [extracellular space] ⇌ mev_R [bc] | several | - | - | -
Testis_EX_mev_R(e)_[bc] | Testis_mev_R [extracellular space] ⇌ mev_R [bc] | several | - | - | -
Prostate_EX_mev_R(e)_[bc] | Prostate_mev_R [extracellular space] ⇌ mev_R [bc] | several | - | - | -
Bcells_EX_mev_R(e)_[bc] | Bcells_mev_R [extracellular space] ⇌ mev_R [bc] | several | - | - | -
CD4Tcells_EX_mev_R(e)_[bc] | CD4Tcells_mev_R [extracellular space] ⇌ mev_R [bc] | several | - | - | -
Nkcells_EX_mev_R(e)_[bc] | Nkcells_mev_R [extracellular space] ⇌ mev_R [bc] | several | - | - | -
Monocyte_EX_mev_R(e)_[bc] | Monocyte_mev_R [extracellular space] ⇌ mev_R [bc] | several | - | - | -
Platelet_EX_mev_R(e)_[bc] | Platelet_mev_R [extracellular space] ⇌ mev_R [bc] | several | - | - | -
RBC_EX_mev_R(e)_[bc] | RBC_mev_R [extracellular space] ⇌ mev_R [bc] | several | - | - | -
Kidney_EX_mev_R(e)_[bc] | mev_R [bc] → Kidney_mev_R [extracellular space] | several | - | - | -
Kidney_MEV_Rt | Kidney_mev_R [cytosol] ⇌ Kidney_mev_R [extracellular space] | several | - | - | -
Kidney_EX_mev_R(e)_[u] | Kidney_mev_R [extracellular space] → mev_R [compartment u] | several | - | - | -
Kidney_EX_mev_R(e)_[bcK] | Kidney_mev_R [extracellular space] → Kidney_mev_R [bcK] | several | - | - | -
Kidney_EX_mev_R[bcK]_[bc] | Kidney_mev_R [bcK] → mev_R [bc] | several | - | - | -
BBB_MEV_R[CSF]upt | mev_R [bc] → mev_R [csf] | several | - | - | -
Brain_EX_mev_R(e)_[csf] | Brain_mev_R [extracellular space] ⇌ mev_R [csf] | several | - | - | -
BBB_MEV_R[CSF]exp | mev_R [csf] → mev_R [bc] | several | - | - | -
Gall_EX_mev_R(e)_[bc] | mev_R [bc] → Gall_mev_R [extracellular space] | several | - | - | -
Gall_MEV_Rt | Gall_mev_R [cytosol] ⇌ Gall_mev_R [extracellular space] | several | - | - | -
Agland_EX_mev_R(e)_[bc] | Agland_mev_R [extracellular space] ⇌ mev_R [bc] | several | - | - | -
Scord_EX_mev_R(e)_[csf] | Scord_mev_R [extracellular space] ⇌ mev_R [csf] | several | - | - | -
Liver_NWHARGtd | Liver_nwharg [cytosol] ⇌ Liver_nwharg [extracellular space] | several | - | - | -
Liver_EX_nwharg(e)_[bc] | Liver_nwharg [extracellular space] ⇌ nwharg [bc] | several | - | - | -
Bcells_EX_nwharg(e)_[bc] | Bcells_nwharg [extracellular space] ⇌ nwharg [bc] | several | - | - | -
CD4Tcells_EX_nwharg(e)_[bc] | CD4Tcells_nwharg [extracellular space] ⇌ nwharg [bc] | several | - | - | -
Kidney_EX_nwharg(e)_[bc] | nwharg [bc] → Kidney_nwharg [extracellular space] | several | - | - | -
Kidney_EX_nwharg(e)_[bcK] | Kidney_nwharg [extracellular space] → Kidney_nwharg [bcK] | several | - | - | -
Kidney_EX_nwharg[bcK]_[bc] | Kidney_nwharg [bcK] → nwharg [bc] | several | - | - | -
BBB_NWHARG[CSF]upt | nwharg [bc] → nwharg [csf] | several | - | - | -
Brain_EX_nwharg(e)_[csf] | Brain_nwharg [extracellular space] ⇌ nwharg [csf] | several | - | - | -
BBB_NWHARG[CSF]exp | nwharg [csf] → nwharg [bc] | several | - | - | -
Kidney_EX_nwharg(e)_[u] | Kidney_nwharg [extracellular space] → nwharg [compartment u] | several | - | - | -
Liver_pac | Liver_pac [cytosol] ⇌ Liver_pac [extracellular space] | several | - | - | -
Liver_EX_pac(e)_[bc] | Liver_pac [extracellular space] ⇌ pac [bc] | several | - | - | -
Kidney_EX_pac(e)_[bc] | pac [bc] → Kidney_pac [extracellular space] | several | - | - | -
Kidney_pac | Kidney_pac [cytosol] ⇌ Kidney_pac [extracellular space] | several | - | - | -
Kidney_EX_pac(e)_[u] | Kidney_pac [extracellular space] → pac [compartment u] | several | - | - | -
Kidney_EX_pac(e)_[bcK] | Kidney_pac [extracellular space] → Kidney_pac [bcK] | several | - | - | -
Kidney_EX_pac[bcK]_[bc] | Kidney_pac [bcK] → pac [bc] | several | - | - | -
Spleen_EX_pac(e)_[bc] | Spleen_pac [extracellular space] ⇌ pac [bc] | several | - | - | -
BBB_PAC[CSF]upt | pac [bc] → pac [csf] | several | - | - | -
Brain_EX_pac(e)_[csf] | Brain_pac [extracellular space] ⇌ pac [csf] | several | - | - | -
BBB_PAC[CSF]exp | pac [csf] → pac [bc] | several | - | - | -
Lung_EX_pac(e)_[bc] | Lung_pac [extracellular space] ⇌ pac [bc] | several | - | - | -
Skin_EX_pac(e)_[bc] | Skin_pac [extracellular space] ⇌ pac [bc] | several | - | - | -
Adipocytes_EX_pac(e)_[bc] | Adipocytes_pac [extracellular space] ⇌ pac [bc] | several | - | - | -
Heart_EX_pac(e)_[bc] | Heart_pac [extracellular space] ⇌ pac [bc] | several | - | - | -
Agland_EX_pac(e)_[bc] | Agland_pac [extracellular space] ⇌ pac [bc] | several | - | - | -
Urinarybladder_EX_pac(e)_[bc] | Urinarybladder_pac [extracellular space] ⇌ pac [bc] | several | - | - | -
Thyroidgland_EX_pac(e)_[bc] | Thyroidgland_pac [extracellular space] ⇌ pac [bc] | several | - | - | -
Stomach_EX_pac(e)_[bc] | Stomach_pac [extracellular space] ⇌ pac [bc] | several | - | - | -
Testis_EX_pac(e)_[bc] | Testis_pac [extracellular space] ⇌ pac [bc] | several | - | - | -
Prostate_EX_pac(e)_[bc] | Prostate_pac [extracellular space] ⇌ pac [bc] | several | - | - | -
Liver_PHACGLYt | Liver_phacgly [cytosol] ⇌ Liver_phacgly [extracellular space] | several | - | - | -
Liver_EX_phacgly(e)_[bc] | Liver_phacgly [extracellular space] ⇌ phacgly [bc] | several | - | - | -
Kidney_EX_phacgly(e)_[bc] | phacgly [bc] → Kidney_phacgly [extracellular space] | several | - | - | -
Kidney_EX_phacgly(e)_[bcK] | Kidney_phacgly [extracellular space] → Kidney_phacgly [bcK] | several | - | - | -
Kidney_EX_phacgly[bcK]_[bc] | Kidney_phacgly [bcK] → phacgly [bc] | several | - | - | -
Kidney_EX_phacgly(e)_[u] | Kidney_phacgly [extracellular space] → phacgly [compartment u] | several | - | - | -
Liver_C05300t | Liver_C05300 [cytosol] ⇌ Liver_C05300 [extracellular space] | several | - | - | -
Liver_EX_C05300(e)_[bc] | Liver_C05300 [extracellular space] ⇌ C05300 [bc] | several | - | - | -
Kidney_EX_C05300(e)_[bc] | C05300 [bc] → Kidney_C05300 [extracellular space] | several | - | - | -
Kidney_EX_C05300(e)_[bcK] | Kidney_C05300 [extracellular space] → Kidney_C05300 [bcK] | several | - | - | -
Kidney_EX_C05300[bcK]_[bc] | Kidney_C05300 [bcK] → C05300 [bc] | several | - | - | -
Spleen_EX_C05300(e)_[bc] | Spleen_C05300 [extracellular space] ⇌ C05300 [bc] | several | - | - | -
Kidney_EX_C05300(e)_[u] | Kidney_C05300 [extracellular space] → C05300 [compartment u] | several | - | - | -
Liver_1MNCAMt | Liver_1mncam [extracellular space] ⇌ Liver_1mncam [cytosol] | several | - | - | -
Liver_1MNCAMt[bpL] | Liver_1mncam [bpL] ⇌ Liver_1mncam [cytosol] | several | - | - | -
Liver_THBPTt | Liver_thbpt [cytosol] ⇌ Liver_thbpt [extracellular space] | several | - | - | -
Liver_EX_thbpt(e)_[bc] | Liver_thbpt [extracellular space] ⇌ thbpt [bc] | several | - | - | -
Kidney_EX_thbpt(e)_[bc] | thbpt [bc] → Kidney_thbpt [extracellular space] | several | - | - | -
Kidney_EX_thbpt(e)_[u] | Kidney_thbpt [extracellular space] → thbpt [compartment u] | several | - | - | -
Kidney_EX_thbpt(e)_[bcK] | Kidney_thbpt [extracellular space] → Kidney_thbpt [bcK] | several | - | - | -
Kidney_EX_thbpt[bcK]_[bc] | Kidney_thbpt [bcK] → thbpt [bc] | several | - | - | -
BBB_THBPT[CSF]upt | thbpt [bc] → thbpt [csf] | several | - | - | -
Brain_EX_thbpt(e)_[csf] | Brain_thbpt [extracellular space] ⇌ thbpt [csf] | several | - | - | -
Scord_EX_thbpt(e)_[csf] | Scord_thbpt [extracellular space] ⇌ thbpt [csf] | several | - | - | -
BBB_THBPT[CSF]exp | thbpt [csf] → thbpt [bc] | several | - | - | -
Lung_EX_thbpt(e)_[bc] | Lung_thbpt [extracellular space] ⇌ thbpt [bc] | several | - | - | -
Muscle_EX_thbpt(e)_[bc] | Muscle_thbpt [extracellular space] ⇌ thbpt [bc] | several | - | - | -
Skin_EX_thbpt(e)_[bc] | Skin_thbpt [extracellular space] ⇌ thbpt [bc] | several | - | - | -
Retina_EX_thbpt(e)_[bc] | Retina_thbpt [extracellular space] ⇌ thbpt [bc] | several | - | - | -
Agland_EX_thbpt(e)_[bc] | Agland_thbpt [extracellular space] ⇌ thbpt [bc] | several | - | - | -
Urinarybladder_EX_thbpt(e)_[bc] | Urinarybladder_thbpt [extracellular space] ⇌ thbpt [bc] | several | - | - | -
Thyroidgland_EX_thbpt(e)_[bc] | Thyroidgland_thbpt [extracellular space] ⇌ thbpt [bc] | several | - | - | -
Pthyroidgland_EX_thbpt(e)_[bc] | Pthyroidgland_thbpt [extracellular space] ⇌ thbpt [bc] | several | - | - | -
Testis_EX_thbpt(e)_[bc] | Testis_thbpt [extracellular space] ⇌ thbpt [bc] | several | - | - | -
Prostate_EX_thbpt(e)_[bc] | Prostate_thbpt [extracellular space] ⇌ thbpt [bc] | several | - | - | -
Platelet_EX_thbpt(e)_[bc] | Platelet_thbpt [extracellular space] ⇌ thbpt [bc] | several | - | - | -
RBC_EX_thbpt(e)_[bc] | RBC_thbpt [extracellular space] ⇌ thbpt [bc] | several | - | - | -
Liver_PHEACGLYtm | Liver_pheacgly [mitochondrion] ⇌ Liver_pheacgly [cytosol] | several | - | - | -
Liver_PHEACGLYsec | Liver_pheacgly [cytosol] → Liver_pheacgly [extracellular space] | several | - | - | -
Liver_EX_pheacgly(e)_[bc] | Liver_pheacgly [extracellular space] ⇌ pheacgly [bc] | several | - | - | -
Kidney_EX_pheacgly(e)_[bc] | pheacgly [bc] → Kidney_pheacgly [extracellular space] | several | - | - | -
Kidney_EX_pheacgly(e)_[u] | Kidney_pheacgly [extracellular space] → pheacgly [compartment u] | several | - | - | -
Kidney_EX_pheacgly(e)_[bcK] | Kidney_pheacgly [extracellular space] → Kidney_pheacgly [bcK] | several | - | - | -
Kidney_EX_pheacgly[bcK]_[bc] | Kidney_pheacgly [bcK] → pheacgly [bc] | several | - | - | -
Liver_PACALDtm | Liver_pacald [cytosol] ⇌ Liver_pacald [mitochondrion] | several | - | - | -
Liver_PA_HStm | Liver_pa_hs [cytosol] ⇌ Liver_pa_hs [mitochondrion] | several | - | - | -
Liver_2MOPtm | Liver_2mop [cytosol] → Liver_2mop [mitochondrion] | several | - | - | -
Liver_MMALtm | Liver_HC00900 [mitochondrion] ⇌ Liver_HC00900 [cytosol] | several | - | - | -
Liver_ADRNLtu | Liver_adrnl [extracellular space] ⇌ Liver_adrnl [cytosol] | several | - | - | -
Liver_ADRNLtu[bpL] | Liver_adrnl [bpL] ⇌ Liver_adrnl [cytosol] | several | - | - | -
Liver_MK10t | Liver_mqn10 [cytosol] ⇌ Liver_mqn10 [extracellular space] | several | - | - | -
Liver_EX_mqn10(e)_[bc] | Liver_mqn10 [extracellular space] ⇌ mqn10 [bc] | several | - | - | -
Colon_EX_mqn10(e)_[bc] | mqn10 [bc] → Colon_mqn10 [extracellular space] | several | - | - | -
Kidney_EX_mqn10(e)_[bc] | mqn10 [bc] → Kidney_mqn10 [extracellular space] | several | - | - | -
Kidney_EX_mqn10(e)_[bcK] | Kidney_mqn10 [extracellular space] → Kidney_mqn10 [bcK] | several | - | - | -
Kidney_EX_mqn10[bcK]_[bc] | Kidney_mqn10 [bcK] → mqn10 [bc] | several | - | - | -
Kidney_EX_mqn10(e)_[u] | Kidney_mqn10 [extracellular space] → mqn10 [compartment u] | several | - | - | -
Liver_MK11t | Liver_mqn11 [cytosol] ⇌ Liver_mqn11 [extracellular space] | several | - | - | -
Liver_EX_mqn11(e)_[bc] | Liver_mqn11 [extracellular space] ⇌ mqn11 [bc] | several | - | - | -
Colon_EX_mqn11(e)_[bc] | mqn11 [bc] → Colon_mqn11 [extracellular space] | several | - | - | -
Kidney_EX_mqn11(e)_[bc] | mqn11 [bc] → Kidney_mqn11 [extracellular space] | several | - | - | -
Kidney_EX_mqn11(e)_[bcK] | Kidney_mqn11 [extracellular space] → Kidney_mqn11 [bcK] | several | - | - | -
Kidney_EX_mqn11[bcK]_[bc] | Kidney_mqn11 [bcK] → mqn11 [bc] | several | - | - | -
Kidney_EX_mqn11(e)_[u] | Kidney_mqn11 [extracellular space] → mqn11 [compartment u] | several | - | - | -
Liver_MK7t | Liver_mqn7 [cytosol] ⇌ Liver_mqn7 [extracellular space] | several | - | - | -
Liver_EX_mqn7(e)_[bc] | Liver_mqn7 [extracellular space] ⇌ mqn7 [bc] | several | - | - | -
Pancreas_EX_mqn7(e)_[bc] | mqn7 [bc] → Pancreas_mqn7 [extracellular space] | several | - | - | -
Pancreas_MK7t | Pancreas_mqn7 [cytosol] ⇌ Pancreas_mqn7 [extracellular space] | several | - | - | -
Kidney_EX_mqn7(e)_[bc] | mqn7 [bc] → Kidney_mqn7 [extracellular space] | several | - | - | -
Kidney_EX_mqn7(e)_[bcK] | Kidney_mqn7 [extracellular space] → Kidney_mqn7 [bcK] | several | - | - | -
Kidney_EX_mqn7[bcK]_[bc] | Kidney_mqn7 [bcK] → mqn7 [bc] | several | - | - | -
Colon_EX_mqn7(e)_[bc] | mqn7 [bc] → Colon_mqn7 [extracellular space] | several | - | - | -
Colon_MK7t | Colon_mqn7 [cytosol] ⇌ Colon_mqn7 [extracellular space] | several | - | - | -
Kidney_EX_mqn7(e)_[u] | Kidney_mqn7 [extracellular space] → mqn7 [compartment u] | several | - | - | -
Liver_MK9t | Liver_mqn9 [cytosol] ⇌ Liver_mqn9 [extracellular space] | several | - | - | -
Liver_EX_mqn9(e)_[bc] | Liver_mqn9 [extracellular space] ⇌ mqn9 [bc] | several | - | - | -
Colon_EX_mqn9(e)_[bc] | mqn9 [bc] → Colon_mqn9 [extracellular space] | several | - | - | -
Kidney_EX_mqn9(e)_[bc] | mqn9 [bc] → Kidney_mqn9 [extracellular space] | several | - | - | -
Kidney_EX_mqn9(e)_[bcK] | Kidney_mqn9 [extracellular space] → Kidney_mqn9 [bcK] | several | - | - | -
Kidney_EX_mqn9[bcK]_[bc] | Kidney_mqn9 [bcK] → mqn9 [bc] | several | - | - | -
Kidney_EX_mqn9(e)_[u] | Kidney_mqn9 [extracellular space] → mqn9 [compartment u] | several | - | - | -
Liver_GNCORE1t | Liver_gncore1 [Golgi apparatus] ⇌ Liver_gncore1 [cytosol] | several | - | - | -
Liver_GNCORE1te[bdL] | Liver_gncore1 [cytosol] ⇌ Liver_gncore1 [bdL] | several | - | - | -
Liver_EX_gncore1[bdL]_[bd] | Liver_gncore1 [bdL] → gncore1 [bd] | several | - | - | -
BileDuct_EX_gncore1[bd]_[luSI] | gncore1 [bd] → gncore1 [luSI] | several | - | - | - Closed in the default model.
SI_EX_gncore1[luSI]_[luLI] | gncore1 [luSI] → gncore1 [luLI] | several | - | - | -
Liver_GNCORE2t | Liver_gncore2 [Golgi apparatus] ⇌ Liver_gncore2 [cytosol] | several | - | - | -
Liver_GNCORE2te[bdL] | Liver_gncore2 [cytosol] ⇌ Liver_gncore2 [bdL] | several | - | - | -
Liver_EX_gncore2[bdL]_[bd] | Liver_gncore2 [bdL] → gncore2 [bd] | several | - | - | -
Gall_EX_gncore2[bdG]_[bd] | Gall_gncore2 [bdG] ⇌ gncore2 [bd] | several | - | - | -
BileDuct_EX_gncore2[bd]_[luSI] | gncore2 [bd] → gncore2 [luSI] | several | - | - | - Closed in the default model.
SI_EX_gncore2[luSI]_[luLI] | gncore2 [luSI] → gncore2 [luLI] | several | - | - | -
Liver_PGP_hs_tm | Liver_pgp_hs [mitochondrion] ⇌ Liver_pgp_hs [cytosol] | several | - | - | -
Liver_LTHSTRLtr | Liver_lthstrl [cytosol] ⇌ Liver_lthstrl [endoplasmic reticulum] | several | - | - | -
Liver_DXTRNt | Liver_dxtrn [cytosol] ⇌ Liver_dxtrn [extracellular space] | several | - | - | -
Liver_EX_dxtrn(e)_[bc] | Liver_dxtrn [extracellular space] ⇌ dxtrn [bc] | several | - | - | -
Pancreas_EX_dxtrn(e)_[bc] | dxtrn [bc] → Pancreas_dxtrn [extracellular space] | several | - | - | -
Pancreas_DXTRNt | Pancreas_dxtrn [cytosol] ⇌ Pancreas_dxtrn [extracellular space] | several | - | - | -
Kidney_EX_dxtrn(e)_[bc] | dxtrn [bc] → Kidney_dxtrn [extracellular space] | several | - | - | -
Kidney_DXTRNt | Kidney_dxtrn [cytosol] ⇌ Kidney_dxtrn [extracellular space] | several | - | - | -
Kidney_EX_dxtrn(e)_[u] | Kidney_dxtrn [extracellular space] → dxtrn [compartment u] | several | - | - | -
Kidney_EX_dxtrn(e)_[bcK] | Kidney_dxtrn [extracellular space] → Kidney_dxtrn [bcK] | several | - | - | -
Kidney_EX_dxtrn[bcK]_[bc] | Kidney_dxtrn [bcK] → dxtrn [bc] | several | - | - | -
Spleen_EX_dxtrn(e)_[bc] | Spleen_dxtrn [extracellular space] ⇌ dxtrn [bc] | several | - | - | -
Lung_EX_dxtrn(e)_[bc] | Lung_dxtrn [extracellular space] ⇌ dxtrn [bc] | several | - | - | -
Muscle_EX_dxtrn(e)_[bc] | Muscle_dxtrn [extracellular space] ⇌ dxtrn [bc] | several | - | - | -
Heart_EX_dxtrn(e)_[bc] | Heart_dxtrn [extracellular space] ⇌ dxtrn [bc] | several | - | - | -
Agland_EX_dxtrn(e)_[bc] | Agland_dxtrn [extracellular space] ⇌ dxtrn [bc] | several | - | - | -
Urinarybladder_EX_dxtrn(e)_[bc] | Urinarybladder_dxtrn [extracellular space] ⇌ dxtrn [bc] | several | - | - | -
Thyroidgland_EX_dxtrn(e)_[bc] | Thyroidgland_dxtrn [extracellular space] ⇌ dxtrn [bc] | several | - | - | -
Pthyroidgland_EX_dxtrn(e)_[bc] | Pthyroidgland_dxtrn [extracellular space] ⇌ dxtrn [bc] | several | - | - | -
Bcells_EX_dxtrn(e)_[bc] | Bcells_dxtrn [extracellular space] ⇌ dxtrn [bc] | several | - | - | -
CD4Tcells_EX_dxtrn(e)_[bc] | CD4Tcells_dxtrn [extracellular space] ⇌ dxtrn [bc] | several | - | - | -
Nkcells_EX_dxtrn(e)_[bc] | Nkcells_dxtrn [extracellular space] ⇌ dxtrn [bc] | several | - | - | -
Monocyte_EX_dxtrn(e)_[bc] | Monocyte_dxtrn [extracellular space] ⇌ dxtrn [bc] | several | - | - | -
Platelet_EX_dxtrn(e)_[bc] | Platelet_dxtrn [extracellular space] ⇌ dxtrn [bc] | several | - | - | -
RBC_EX_dxtrn(e)_[bc] | RBC_dxtrn [extracellular space] ⇌ dxtrn [bc] | several | - | - | -
BBB_DXTRN[CSF]upt | dxtrn [bc] → dxtrn [csf] | several | - | - | -
Brain_EX_dxtrn(e)_[csf] | Brain_dxtrn [extracellular space] ⇌ dxtrn [csf] | several | - | - | -
BBB_DXTRN[CSF]exp | dxtrn [csf] → dxtrn [bc] | several | - | - | -
Gall_EX_dxtrn(e)_[bc] | dxtrn [bc] → Gall_dxtrn [extracellular space] | several | - | - | -
Gall_DXTRNt | Gall_dxtrn [cytosol] ⇌ Gall_dxtrn [extracellular space] | several | - | - | -
Stomach_EX_dxtrn(e)_[bc] | Stomach_dxtrn [extracellular space] ⇌ dxtrn [bc] | several | - | - | -
Testis_EX_dxtrn(e)_[bc] | Testis_dxtrn [extracellular space] ⇌ dxtrn [bc] | several | - | - | -
Scord_EX_dxtrn(e)_[csf] | Scord_dxtrn [extracellular space] ⇌ dxtrn [csf] | several | - | - | -
Liver_CO2t | Liver_co2 [extracellular space] ⇌ Liver_co2 [cytosol] | several | - | - | -
Liver_CO2ter | Liver_co2 [cytosol] ⇌ Liver_co2 [endoplasmic reticulum] | several | - | - | -
Liver_CO2tg | Liver_co2 [cytosol] ⇌ Liver_co2 [Golgi apparatus] | several | - | - | -
Liver_CO2tm | Liver_co2 [cytosol] ⇌ Liver_co2 [mitochondrion] | several | - | - | -
Liver_CO2tp | Liver_co2 [cytosol] ⇌ Liver_co2 [compartment x] | several | - | - | -
Liver_CO2t[bpL] | Liver_co2 [bpL] ⇌ Liver_co2 [cytosol] | several | - | - | -
Liver_GUAt | Liver_gua [extracellular space] ⇌ Liver_gua [cytosol] | several | - | SLC29A2 | -
Liver_GUAt[bpL] | Liver_gua [bpL] ⇌ Liver_gua [cytosol] | several | - | SLC29A2 | -
Liver_MK8t | Liver_mqn8 [cytosol] ⇌ Liver_mqn8 [extracellular space] | several | - | - | -
Liver_EX_mqn8(e)_[bc] | Liver_mqn8 [extracellular space] ⇌ mqn8 [bc] | several | - | - | -
Pancreas_EX_mqn8(e)_[bc] | mqn8 [bc] → Pancreas_mqn8 [extracellular space] | several | - | - | -
Pancreas_MK8t | Pancreas_mqn8 [cytosol] ⇌ Pancreas_mqn8 [extracellular space] | several | - | - | -
Kidney_EX_mqn8(e)_[bc] | mqn8 [bc] → Kidney_mqn8 [extracellular space] | several | - | - | -
Kidney_EX_mqn8(e)_[bcK] | Kidney_mqn8 [extracellular space] → Kidney_mqn8 [bcK] | several | - | - | -
Kidney_EX_mqn8[bcK]_[bc] | Kidney_mqn8 [bcK] → mqn8 [bc] | several | - | - | -
Colon_EX_mqn8(e)_[bc] | mqn8 [bc] → Colon_mqn8 [extracellular space] | several | - | - | -
Colon_MK8t | Colon_mqn8 [cytosol] ⇌ Colon_mqn8 [extracellular space] | several | - | - | -
Kidney_EX_mqn8(e)_[u] | Kidney_mqn8 [extracellular space] → mqn8 [compartment u] | several | - | - | -
Liver_PAIL_hs_SECt | Liver_pail_hs [cytosol] → Liver_pail_hs [extracellular space] | several | - | - | -
Liver_EX_pail_hs(e)_[bc] | Liver_pail_hs [extracellular space] ⇌ pail_hs [bc] | several | - | - | -
BBB_PAIL_HS[CSF]upt | pail_hs [bc] → pail_hs [csf] | several | - | - | -
Brain_EX_pail_hs(e)_[csf] | Brain_pail_hs [extracellular space] ⇌ pail_hs [csf] | several | - | - | -
BBB_PAIL_HS[CSF]exp | pail_hs [csf] → pail_hs [bc] | several | - | - | -

Subsystem: Transport